Cardiolipin Biosynthesis CL(18:1(9Z)/22:5(7Z,10Z,13Z,16Z,19Z)/22:6(4Z,7Z,10Z,13Z,16Z,19Z)/20:5(5Z,8Z,11Z,14Z,17Z)) (SMP0216237, PW217930)

Organism: Homo sapiens
Category: Metabolite Pathway / Metabolic

Summary
Cardiolipin (CL) is an important component of the inner mitochondrial membrane where it constitutes about 20% of the total lipid composition. It is essential for the optimal function of numerous enzymes that are involved in mitochondrial energy metabolism (Wikipedia). Cardiolipin biosynthesis occurs mainly in the mitochondria, but there also exists an alternative synthesis route for CDP-diacylglycerol that takes place in the endoplasmic reticulum. This second route may supplement this pathway. All membrane-localized enzymes are coloured dark green in the image. First, dihydroxyacetone phosphate (or glycerone phosphate) from glycolysis is used by the cytosolic enzyme glycerol-3-phosphate dehydrogenase [NAD(+)] to synthesize sn-glycerol 3-phosphate. Second, the mitochondrial outer membrane enzyme glycerol-3-phosphate acyltransferase esterifies an acyl-group to the sn-1 position of sn-glycerol 3-phosphate to form 1-acyl-sn-glycerol 3-phosphate (lysophosphatidic acid or LPA). Third, the enzyme 1-acyl-sn-glycerol-3-phosphate acyltransferase converts LPA into phosphatidic acid (PA or 1,2-diacyl-sn-glycerol 3-phosphate) by esterifying an acyl-group to the sn-2 position of the glycerol backbone. PA is then transferred to the inner mitochondrial membrane to continue cardiolipin synthesis. Fourth, magnesium-dependent phosphatidate cytidylyltransferase catalyzes the conversion of PA into CDP-diacylglycerol. Fifth, CDP-diacylglycerol--glycerol-3-phosphate 3-phosphatidyltransferase synthesizes phosphatidylglycerophosphate (PGP). Sixth, phosphatidylglycerophosphatase and protein-tyrosine phosphatase dephosphorylates PGP to form phosphatidylglycerol (PG). Last, cardiolipin synthase catalyzes the synthesis of cardiolipin by transferring a phosphatidyl group from a second CDP-diacylglycerol to PG. It requires a divalent metal cation cofactor.

Proteins
Glycerol-3-phosphate dehydrogenase [NAD(+)], cytoplasmic (GPD1, P21695); 1-Acyl-sn-glycerol-3-phosphate acyltransferase epsilon (AGPAT5, Q9NUQ2); Phosphatidate cytidylyltransferase 2 (CDS2, O95674); CDP-diacylglycerol--glycerol-3-phosphate 3-phosphatidyltransferase, mitochondrial (PGS1, Q32NB8); Phosphatidylglycerophosphatase and protein-tyrosine phosphatase 1 (PTPMT1, Q8WUK0); Cardiolipin synthase (CRLS1, Q9UJA2); Glycerol-3-phosphate acyltransferase

Genes in the diagram
GPAM

Metabolites
CDP-DG(18:1(9Z)/22:5(7Z,10Z,13Z,16Z,19Z)); Clupanodonoyl-CoA; Coenzyme A; Cytidine monophosphate; Cytidine triphosphate; Dihydroxyacetone phosphate; Glycerol 3-phosphate; Hydrogen Ion; LysoPA(18:1(9Z)/0:0); NAD; NADH; Oleoyl-CoA; PA(18:1(9Z)/22:5(7Z,10Z,13Z,16Z,19Z)); PG(16:0/16:0); PGP(18:1(9Z)/22:5(7Z,10Z,13Z,16Z,19Z)); Phosphate; Pyrophosphate; Water

Reactions among these elements
1. Dihydroxyacetone phosphate + NADH => Glycerol 3-phosphate + NAD; enzyme: Glycerol-3-phosphate dehydrogenase [NAD(+)], cytoplasmic (GPD1)
2. Oleoyl-CoA + Glycerol 3-phosphate => Coenzyme A + LysoPA(18:1(9Z)/0:0); enzyme: Glycerol-3-phosphate acyltransferase (GPAM), glycerol-3-phosphate acyltransferase
3. LysoPA(18:1(9Z)/0:0) + Clupanodonoyl-CoA => PA(18:1(9Z)/22:5(7Z,10Z,13Z,16Z,19Z)) + Coenzyme A; enzyme: 1-Acyl-sn-glycerol-3-phosphate acyltransferase epsilon (AGPAT5)
4. Cytidine triphosphate + PA(18:1(9Z)/22:5(7Z,10Z,13Z,16Z,19Z)) => Pyrophosphate + CDP-DG(18:1(9Z)/22:5(7Z,10Z,13Z,16Z,19Z)); enzyme: Phosphatidate cytidylyltransferase 2 (CDS2)
5. CDP-DG(18:1(9Z)/22:5(7Z,10Z,13Z,16Z,19Z)) + Glycerol 3-phosphate => PGP(18:1(9Z)/22:5(7Z,10Z,13Z,16Z,19Z)) + Cytidine monophosphate; enzyme: CDP-diacylglycerol--glycerol-3-phosphate 3-phosphatidyltransferase, mitochondrial (PGS1)

References
PMID 16678169, PMID 21173190, PMID 22409430, PMID 18238778, PMID 16460752, PMID 24549054, PMID 7772607, PMID 14702039, PMID 17974005